Tepidimicrobiaceae_MAG_03_testmultiplegenomes (TheMEMOLab/SalmonMicrobialGenomeAtlas_SMGA): Glycine, serine, alanine, and threonine metabolism
Organism: an organism or community that the file does not name
16 reactions and 17 genes.

- L-aspartate + ATP => 4-Phospho-L-aspartate + ADP in the cytosol. aspartate kinase, irreversible, encoded by Tepidimicrobiaceae_MAG_03__testmultiplegenomes.RAST.CDS.227.
- L-Aspartate 4-semialdehyde + NADP+ + phosphate <=> 4-Phospho-L-aspartate + H+ + NADPH in the cytosol. aspartate-semialdehyde dehydrogenase (EC 1.2.1.11), encoded by Tepidimicrobiaceae_MAG_03__testmultiplegenomes.RAST.CDS.228.
- Choline + NAD+ => betaine aldehyde + H+ + NADH in the cytosol. choline dehydrogenase (EC 1.1.1, 1.1.1.1), encoded by Tepidimicrobiaceae_MAG_03__testmultiplegenomes.RAST.CDS.968.
- L-serine + 5,6,7,8-Tetrahydrofolate <=> Glycine + H2O + 5,10-Methylenetetrahydrofolate in the cytosol. Glycine Hydroxymethyltransferase, Reversible (EC 2.1.2.1), encoded by Tepidimicrobiaceae_MAG_03__testmultiplegenomes.RAST.CDS.931.
- Glycine + H+ + Succinyl-CoA => 5-Amino-4-oxopentanoate + CO2 + CoA in the cytosol. 5-aminolevulinate synthase, no gene assigned.
- Glycine + H+ + Lipoylprotein => S-Aminomethyldihydrolipoylprotein + CO2 in the cytosol. glycine-cleavage complex (EC 1.4.4.2), encoded by Tepidimicrobiaceae_MAG_03__testmultiplegenomes.RAST.CDS.1308 or (Tepidimicrobiaceae_MAG_03__testmultiplegenomes.RAST.CDS.1516 or Tepidimicrobiaceae_MAG_03__testmultiplegenomes.RAST.CDS.1309).
- S-Aminomethyldihydrolipoylprotein + 5,6,7,8-Tetrahydrofolate => Dihydrolipolprotein + 5,10-Methylenetetrahydrofolate + Ammonium in the cytosol. glycine cleavage complex (EC 2.1.2.10), encoded by Tepidimicrobiaceae_MAG_03__testmultiplegenomes.RAST.CDS.1517 and Tepidimicrobiaceae_MAG_03__testmultiplegenomes.RAST.CDS.1518.
- Dihydrolipolprotein + NAD+ => H+ + Lipoylprotein + NADH in the cytosol. glycine-cleavage complex (EC 1.8.1.4), encoded by Tepidimicrobiaceae_MAG_03__testmultiplegenomes.RAST.CDS.1307.
- Acetyl-CoA + Glycine <=> L-2-amino-3-oxobutanoic acid + CoA in the cytosol. glycine C-acetyltransferase (EC 2.3.1.29, 2.3.1.37), encoded by Tepidimicrobiaceae_MAG_03__testmultiplegenomes.RAST.CDS.85.
- L-threonine <=> Acetaldehyde + Glycine in the cytosol. Threonine Aldolase, encoded by Tepidimicrobiaceae_MAG_03__testmultiplegenomes.RAST.CDS.308.
- L-homoserine + NAD+ <=> L-Aspartate 4-semialdehyde + H+ + NADH in the cytosol. homoserine dehydrogenase (NADH), encoded by Tepidimicrobiaceae_MAG_03__testmultiplegenomes.RAST.CDS.1633.
- L-homoserine + NADP+ <=> L-Aspartate 4-semialdehyde + H+ + NADPH in the cytosol. homoserine dehydrogenase (NADPH) (EC 1.1.1.3), encoded by Tepidimicrobiaceae_MAG_03__testmultiplegenomes.RAST.CDS.1633.
- 3-Phospho-D-glycerate + NAD+ <=> 3-phosphonatooxypyruvate(3-) + H+ + NADH in the cytosol. 3-Phospho-D-glycerateNAD+ 2-oxidoreductase, encoded by Tepidimicrobiaceae_MAG_03__testmultiplegenomes.RAST.CDS.743.
- D-serine => Ammonium + Pyruvate in the cytosol. d_Serine deaminase (EC 4.3.1.18), encoded by Tepidimicrobiaceae_MAG_03__testmultiplegenomes.RAST.CDS.1092 or Tepidimicrobiaceae_MAG_03__testmultiplegenomes.RAST.CDS.1384.
- L-Allo-threonine => Acetaldehyde + Glycine in the cytosol. L-allo-Threonine Aldolase, encoded by Tepidimicrobiaceae_MAG_03__testmultiplegenomes.RAST.CDS.308.
- NAD+ + L-threonine => L-2-amino-3-oxobutanoic acid + H+ + NADH in the cytosol. L-threonine dehydrogenase (EC 1.1.1.103), encoded by Tepidimicrobiaceae_MAG_03__testmultiplegenomes.RAST.CDS.1999.

Genes: Tepidimicrobiaceae_MAG_03__testmultiplegenomes.RAST.CDS.228, Tepidimicrobiaceae_MAG_03__testmultiplegenomes.RAST.CDS.227, Tepidimicrobiaceae_MAG_03__testmultiplegenomes.RAST.CDS.968, Tepidimicrobiaceae_MAG_03__testmultiplegenomes.RAST.CDS.1308, Tepidimicrobiaceae_MAG_03__testmultiplegenomes.RAST.CDS.1516, Tepidimicrobiaceae_MAG_03__testmultiplegenomes.RAST.CDS.1309, Tepidimicrobiaceae_MAG_03__testmultiplegenomes.RAST.CDS.1517, Tepidimicrobiaceae_MAG_03__testmultiplegenomes.RAST.CDS.1518, Tepidimicrobiaceae_MAG_03__testmultiplegenomes.RAST.CDS.1307, Tepidimicrobiaceae_MAG_03__testmultiplegenomes.RAST.CDS.931, Tepidimicrobiaceae_MAG_03__testmultiplegenomes.RAST.CDS.85, Tepidimicrobiaceae_MAG_03__testmultiplegenomes.RAST.CDS.1633, Tepidimicrobiaceae_MAG_03__testmultiplegenomes.RAST.CDS.743, Tepidimicrobiaceae_MAG_03__testmultiplegenomes.RAST.CDS.1092, Tepidimicrobiaceae_MAG_03__testmultiplegenomes.RAST.CDS.1384, Tepidimicrobiaceae_MAG_03__testmultiplegenomes.RAST.CDS.308, Tepidimicrobiaceae_MAG_03__testmultiplegenomes.RAST.CDS.1999